Path2Models BMID000000142069: Primary bile acid biosynthesis
Organism: Mycobacterium indicus pranii MTCC 9506
2 reactions and 3 genes.
The model assigns no subsystems; reactions are grouped by the KEGG pathway of their KEGG reaction, so a group may be only a fragment of its pathway. Arrows are two-way because the pipeline did not curate directions.

reaction | equation | compartment | EC | gene rule | PMID
3alpha,7alpha-dihydroxy-5beta-cholestanoyl-CoA 25-epimerase | (25R)-3alpha,7alpha-dihydroxy-5beta-cholestan-26-oyl-CoA(4-) <-> (25S)-3α,7α-dihydroxy-5β-cholestanoyl-CoA | intracellular | 5.1.99.4 | MIP_01426 or MIP_01910 or MIP_05713 | -
3alpha,7alpha,12alpha-trihydroxy-5beta-cholestan-26-oyl-CoA 25-epimerase | (25R)-3alpha,7alpha,12alpha-trihydroxy-5beta-cholestan-26-oyl-CoA(4-) <-> (25S)-3α,7α,12α-trihydroxy-5β-cholestanoyl-CoA | intracellular | 5.1.99.4 | MIP_01426 or MIP_01910 or MIP_05713 | -

Genes: MIP_01426, MIP_01910, MIP_05713